AGORA2 Pseudomonas aeruginosa 19BR: ROS detoxification
Organism: Pseudomonas aeruginosa 19BR
3 reactions and 15 genes.
Reactions are grouped by the subsystem they have in other AGORA2 strains.

1. Superoxide Dismutase (SPODM), EC 1.15.1.1
   2 H+ + 2 superoxide → Hydrogen peroxide + O2  (cytoplasm)
   Genes: IAI_RS0125285 or WP_003094005.1 or IAI_RS0124770 or WP_003098862.1
   KEGG R00275; MetaNetX MNXR104498

2. hydrogen peroxide reductase (thioredoxin) (THIORDXi), EC 1.11.1.7
   Hydrogen peroxide + Reduced thioredoxin → 2 H2O + Oxidized thioredoxin  (cytoplasm)
   Genes: IAI_RS0129975 or IAI_RS0104465 or WP_003102387.1 or IAI_RS0113195
   MetaNetX MNXR84323

3. Hydrogen-Peroxide:Hydrogen-Peroxide Oxidoreductase Ec:1.11.1.6 (r0010)
   2 Hydrogen peroxide → 2 H2O + O2  (cytoplasm)
   Genes: IAI_RS0110150 or WP_003103909.1 or IAI_RS0126635 or IAI_RS0111200 or WP_019726123.1 or WP_003094881.1 or IAI_RS0124065 or IAI_RS0126635 or WP_003103909.1 or IAI_RS0110150 or IAI_RS0124065 or WP_003094881.1 or WP_019726123.1 or IAI_RS0111200
   MetaNetX MNXR1045

Genes: IAI_RS0125285, WP_003094005.1, IAI_RS0124770, WP_003098862.1, IAI_RS0129975, IAI_RS0104465, WP_003102387.1, IAI_RS0113195, IAI_RS0110150, WP_003103909.1, IAI_RS0126635, IAI_RS0111200, WP_019726123.1, WP_003094881.1, IAI_RS0124065